AGORA2 Coprococcus nov ERR1203948: Lysine metabolism
Organism: Coprococcus nov ERR1203948
4 reactions and 3 genes.

- LL-2,6-Diaminoheptanedioate + 2-Oxoglutarate <-> L-glutamate + H2O + H+ + 2,3,4,5-Tetrahydrodipicolinate in the cytosol. L,L-diaminopimelate aminotransferase (EC 2.6.1.83), encoded by ERR1203948.contigs.RAST.CDS.233.
- LL-2,6-Diaminoheptanedioate <-> meso-2,6-Diaminoheptanedioate in the cytosol. diaminopimelate epimerase (EC 5.1.1.7), encoded by ERR1203948.contigs.RAST.CDS.234.
- meso-2,6-Diaminoheptanedioate + H+ -> CO2 + L-lysine in the cytosol. diaminopimelate decarboxylase (EC 4.1.1.20), encoded by ERR1203948.contigs.RAST.CDS.273.
- L-2-Amino-6-oxopimelate -> H2O + H+ + 2,3,4,5-Tetrahydrodipicolinate in the cytosol. L-2-Amino-6-oxopimelate conversion to 2,3,4,5-Tetrahydrodipicolinate (spontaneous), no gene assigned.

Genes: ERR1203948.contigs.RAST.CDS.233, ERR1203948.contigs.RAST.CDS.273, ERR1203948.contigs.RAST.CDS.234